Transport [c, lp] in Saccharomyces cerevisiae S288C
Subsystem of The Consensus Genome-Scale Metabolic Model of Yeast (hongzhonglu/digital_cell_course), a genome-scale metabolic model of Saccharomyces cerevisiae S288C. It holds 34 reactions.

1. ergosterol transport
   ergosterol [cytoplasm] ⇌ ergosterol [lipid particle]

2. H+ diffusion
   H+ [cytoplasm] ⇌ H+ [lipid particle]

3. coenzyme A: cytoplasm to LP
   CoA [cytoplasm] ⇌ CoA [lipid particle]
   Evidence: PMID 22672422
   Note: MetaNetX ID curated (PR #220)

4. hexadecanoate (n-C16:0) transport, cytoplasm-lipid particle
   palmitate [cytoplasm] ⇌ palmitate [lipid particle]

5. hexadecenoate (n-C16:1) transport, cytoplasm-lipid particle
   palmitoleate [cytoplasm] ⇌ palmitoleate [lipid particle]

6. octadecanoate (n-C18:0) transport, cytoplasm-lipid particle
   stearate [cytoplasm] ⇌ stearate [lipid particle]

7. octadecenoate (n-C18:1) transport, cytoplasm-lipid particle
   oleate [cytoplasm] ⇌ oleate [lipid particle]

8. lauroyl-CoA transport, cytoplasm-lipid particle
   lauroyl-CoA [cytoplasm] ⇌ lauroyl-CoA [lipid particle]

9. myristoyl-CoA transport, cytoplasm-lipid particle
   myristoyl-CoA [cytoplasm] ⇌ myristoyl-CoA [lipid particle]

10. palmitoyl-CoA transport, cytoplasm-lipid particle
   palmitoyl-CoA [cytoplasm] ⇌ palmitoyl-CoA [lipid particle]

11. palmitoleoyl-CoA transport, cytoplasm-lipid particle
   palmitoleoyl-CoA(4-) [cytoplasm] ⇌ palmitoleoyl-CoA(4-) [lipid particle]

12. stearoyl-CoA transport, cytoplasm-lipid particle
   stearoyl-CoA [cytoplasm] ⇌ stearoyl-CoA [lipid particle]

13. oleoyl-CoA transport, cytoplasm-lipid particle
   oleoyl-CoA [cytoplasm] ⇌ oleoyl-CoA [lipid particle]

14. glycerol 3-phosphate transport, cytoplasm-lipid particle
   glycerol 3-phosphate [cytoplasm] ⇌ glycerol 3-phosphate [lipid particle]

15. dihydroxyacetone phosphate transport, cytoplasm-lipid particle
   dihydroxyacetone phosphate [cytoplasm] ⇌ dihydroxyacetone phosphate [lipid particle]

16. NADPH transport, cytoplasm-lipid particle
   NADPH [cytoplasm] ⇌ NADPH [lipid particle]

17. NADP(+) transport, cytoplasm-lipid particle
   NADP(+) [cytoplasm] ⇌ NADP(+) [lipid particle]

18. ATP transport, cytoplasm-lipid particle
   ATP [cytoplasm] ⇌ ATP [lipid particle]

19. AMP transport, cytoplasm-lipid particle
   AMP [cytoplasm] ⇌ AMP [lipid particle]

20. diphosphate transport, cytoplasm-lipid particle
   diphosphate [cytoplasm] ⇌ diphosphate [lipid particle]

21. diglyceride (1-16:0, 2-16:1) transport, cytoplasm-lipid particle
   diglyceride (1-16:0, 2-16:1) [cytoplasm] ⇌ diglyceride (1-16:0, 2-16:1) [lipid particle]

22. diglyceride (1-16:1, 2-16:1) transport, cytoplasm-lipid particle
   diglyceride (1-16:1, 2-16:1) [cytoplasm] ⇌ diglyceride (1-16:1, 2-16:1) [lipid particle]

23. diglyceride (1-18:0, 2-16:1) transport, cytoplasm-lipid particle
   diglyceride (1-18:0, 2-16:1) [cytoplasm] ⇌ diglyceride (1-18:0, 2-16:1) [lipid particle]

24. diglyceride (1-18:1, 2-16:1) transport, cytoplasm-lipid particle
   diglyceride (1-18:1, 2-16:1) [cytoplasm] ⇌ diglyceride (1-18:1, 2-16:1) [lipid particle]

25. diglyceride (1-16:0, 2-18:1) transport, cytoplasm-lipid particle
   diglyceride (1-16:0, 2-18:1) [cytoplasm] ⇌ diglyceride (1-16:0, 2-18:1) [lipid particle]

26. diglyceride (1-16:1, 2-18:1) transport, cytoplasm-lipid particle
   diglyceride (1-16:1, 2-18:1) [cytoplasm] ⇌ diglyceride (1-16:1, 2-18:1) [lipid particle]

27. diglyceride (1-18:0, 2-18:1) transport, cytoplasm-lipid particle
   diglyceride (1-18:0, 2-18:1) [cytoplasm] ⇌ diglyceride (1-18:0, 2-18:1) [lipid particle]

28. diglyceride (1-18:1, 2-18:1) transport, cytoplasm-lipid particle
   diglyceride (1-18:1, 2-18:1) [cytoplasm] ⇌ diglyceride (1-18:1, 2-18:1) [lipid particle]

29. H2O transport, cytoplasm-lipid particle
   H2O [cytoplasm] ⇌ H2O [lipid particle]

30. glycerol transport, lipid particle-cytoplasm
   glycerol [lipid particle] ⇌ glycerol [cytoplasm]

31. docosanoyl-CoA transport, lipid particle-cytoplasm
   docosanoyl-CoA [lipid particle] ⇌ docosanoyl-CoA [cytoplasm]

32. tetracosanoyl-CoA transport, lipid particle-cytoplasm
   tetracosanoyl-CoA [lipid particle] ⇌ tetracosanoyl-CoA [cytoplasm]

33. hexacosanoyl-CoA transport, lipid particle-cytoplasm
   hexacosanoyl-CoA [lipid particle] ⇌ hexacosanoyl-CoA [cytoplasm]

34. farnesyl diphosphate transport
   farnesyl diphosphate [cytoplasm] ⇌ farnesyl diphosphate [lipid particle]
   Note: added after Gapfilling (PR #185); seed:rxn13290; unknown transporter